A KEGG organism pathway
Organism: Candidatus Wolfebacteria bacterium GW2011_GWB1_47_1 (Prokaryotes > Bacteria > Bacteria incertae sedis > Bacteria candidate phyla)
Derived from the reference map by orthology, which does not show that the pathway is active here.
Only part of this genome's gene assignments is listed here.

Genes:
  UX70_C0001G0725: DoxX family protein [K16937; EC 1.8.5.2]

Name of this pathway: Sulfur cycle - Candidatus Wolfebacteria bacterium GW2011_GWB1_47_1
KEGG pathway pwo01320
Class: Pathway map
